SRR22360824_bin.17 (ParkinsonLab/Chicken_microbiome): PWY-8440
Organism: an organism or community that the file does not name
7 reactions and 3 genes.

reaction | equation | compartment | EC | gene rule | PMID
1,2-Ethanediol:NAD+ oxidoreductase | NAD + 1,2-Ethanediol <-> H+ + NADH + Glycolaldehyde | cytosol | 1.1.1.77 | k141_133874_4665_7226 or k141_41559_54397_53240 | -
Deoxyguanosine:orthophosphate ribosyltransferase | Phosphate + Deoxyguanosine <-> deoxyribose-1-phosphate + Guanine | cytosol | 2.4.2.2, 2.4.2.4 | k141_97781_16345_17550 | -
deoxyuridine:orthophosphate 2-deoxy-D-ribosyltransferase | Phosphate + Deoxyuridine <-> deoxyribose-1-phosphate + Uracil | cytosol | 2.4.2.2, 2.4.2.4 | k141_97781_16345_17550 | -
Deoxyinosine:orthophosphate ribosyltransferase | Phosphate + Deoxyinosine <-> deoxyribose-1-phosphate + HYXN | cytosol | 2.4.2.2, 2.4.2.4 | k141_97781_16345_17550 | -
Propane-1,2-diol:NAD+ oxidoreductase | NAD + 1,2-Propanediol <-> H+ + NADH + L-Lactaldehyde | cytosol | 1.1.1.77 | k141_133874_4665_7226 or k141_41559_54397_53240 | -
(S)-Propane-1,2-diol:NAD+ oxidoreductase | NAD + (2S)-propane-1,2-diol <-> H+ + NADH + L-Lactaldehyde | cytosol | 1.1.1.77 | k141_133874_4665_7226 or k141_41559_54397_53240 | -
(R)-Propane-1,2-diol:NAD+ oxidoreductase | NAD + (R)-1,2-Propanediol <-> H+ + NADH + D-Lactaldehyde | cytosol | 1.1.1.77 | k141_133874_4665_7226 or k141_41559_54397_53240 | -

Genes: k141_133874_4665_7226, k141_41559_54397_53240, k141_97781_16345_17550